Cardiolipin Biosynthesis CL(i-12:0/i-16:0/i-24:0/i-12:0) (SMP0052666, PW053574)

Organism: Homo sapiens
Category: Disease

Summary
Cardiolipin (CL) is an important component of the inner mitochondrial membrane where it constitutes about 20% of the total lipid composition. It is essential for the optimal function of numerous enzymes that are involved in mitochondrial energy metabolism. (Wikipedia) Cardiolipin biosynthesis occurs mainly in the mitochondria, but there also exists an alternative synthesis route for CDP-diacylglycerol that takes place in the endoplasmic reticulum. This second route may supplement this pathway. All membrane-localized enzymes are coloured dark green in the image. First, dihydroxyacetone phosphate (or glycerone phosphate) from glycolysis is used by the cytosolic enzyme glycerol-3-phosphate dehydrogenase [NAD(+)] to synthesize sn-glycerol 3-phosphate. Second, the mitochondrial outer membrane enzyme glycerol-3-phosphate acyltransferase esterifies an acyl-group to the sn-1 position of sn-glycerol 3-phosphate to form 1-acyl-sn-glycerol 3-phosphate (lysophosphatidic acid or LPA). Third, the enzyme 1-acyl-sn-glycerol-3-phosphate acyltransferase converts LPA into phosphatidic acid (PA or 1,2-diacyl-sn-glycerol 3-phosphate) by esterifying an acyl-group to the sn-2 position of the glycerol backbone. PA is then transferred to the inner mitochondrial membrane to continue cardiolipin synthesis. Fourth, magnesium-dependent phosphatidate cytidylyltransferase catalyzes the conversion of PA into CDP-diacylglycerol. Fifth, CDP-diacylglycerol--glycerol-3-phosphate 3-phosphatidyltransferase synthesizes phosphatidylglycerophosphate (PGP). Sixth, phosphatidylglycerophosphatase and protein-tyrosine phosphatase dephosphorylates PGP to form phosphatidylglycerol (PG). Last, cardiolipin synthase catalyzes the synthesis of cardiolipin by transferring a phosphatidyl group from a second CDP-diacylglycerol to PG. It requires a divalent metal cation cofactor. Newly synthesized cardiolipins undergo remodeling, a process carried out by the enzyme tafazzin. A mutated tafazzin gene disrupts this post-synthetic remodeling and causes Barth syndrome (BTHS), an X-linked human disease (PMID: 16973164). BTHS patients seem to lack acyl specificity and consequently, many potential cardiolipin species can exist (PMID: 16226238).

Proteins
Phosphatidate cytidylyltransferase 2 (CDS2, O95674); Cardiolipin synthase (CRLS1, Q9UJA2); CDP-diacylglycerol--glycerol-3-phosphate 3-phosphatidyltransferase, mitochondrial (PGS1, Q32NB8); Glycerol-3-phosphate acyltransferase 1, mitochondrial (GPAM, Q9HCL2); Glycerol-3-phosphate dehydrogenase [NAD(+)], cytoplasmic (GPD1, P21695); Phosphatidylglycerophosphatase and protein-tyrosine phosphatase 1 (PTPMT1, Q8WUK0); 1-acyl-sn-glycerol-3-phosphate acyltransferase epsilon (AGPAT5, Q9NUQ2)

Metabolites
CDP-DG(i-12:0/i-16:0); CDP-DG(i-24:0/i-12:0); CL(i-12:0/i-16:0/i-24:0/i-12:0); Coenzyme A; Cytidine monophosphate; Cytidine triphosphate; Dihydroxyacetone phosphate; Glycerol 3-phosphate; Hydrogen Ion; Isododecanoyl-CoA; Isohexadecanoyl-CoA; LPA(i-12:0/0:0); NAD; NADH; PA(i-12:0/i-16:0); PG(i-12:0/i-16:0); PGP(i-12:0/i-16:0); Phosphate; Pyrophosphate; Water

Reactions
1. NADH + Dihydroxyacetone phosphate + Hydrogen Ion => NAD + Glycerol 3-phosphate; catalyst: Glycerol-3-phosphate dehydrogenase [NAD(+)], cytoplasmic (GPD1)
2. Isododecanoyl-CoA + Glycerol 3-phosphate => Coenzyme A + LPA(i-12:0/0:0); catalyst: Glycerol-3-phosphate acyltransferase 1, mitochondrial (GPAM)
3. LPA(i-12:0/0:0) + Isohexadecanoyl-CoA => Coenzyme A + PA(i-12:0/i-16:0); catalyst: 1-acyl-sn-glycerol-3-phosphate acyltransferase epsilon (AGPAT5)
4. Cytidine triphosphate + PA(i-12:0/i-16:0) => CDP-DG(i-12:0/i-16:0) + Pyrophosphate; catalyst: Phosphatidate cytidylyltransferase 2 (CDS2); EC 2.7.7.41
5. CDP-DG(i-12:0/i-16:0) + Glycerol 3-phosphate => Cytidine monophosphate + PGP(i-12:0/i-16:0); catalyst: CDP-diacylglycerol--glycerol-3-phosphate 3-phosphatidyltransferase, mitochondrial (PGS1); EC 2.7.8.5
6. Water + PGP(i-12:0/i-16:0) => PG(i-12:0/i-16:0) + Phosphate; catalyst: Phosphatidylglycerophosphatase and protein-tyrosine phosphatase 1 (PTPMT1)
7. CDP-DG(i-24:0/i-12:0) + PG(i-12:0/i-16:0) => Cytidine monophosphate + CL(i-12:0/i-16:0/i-24:0/i-12:0); catalyst: Cardiolipin synthase (CRLS1)

Linked pathways
Glycolysis via Dihydroxyacetone phosphate

References
PMID 16678169, PMID 21173190, PMID 22409430, PMID 18238778, PMID 16460752, PMID 24549054, PMID 7772607, PMID 14702039, PMID 17974005